One subsystem of SRR9274600.asm1 (Gibbons-Lab/2021_microbiome_course_data), a genome-scale metabolic model of an organism or community that the file does not name: 3 reactions and 4 genes.
The model file names no subsystems; reactions are grouped by the subsystem or pathway that their identifiers have in BiGG, VMH, KEGG or MetaCyc, so a group may be only a fragment of its pathway.

- Oxidized ferredoxin + Hydrogen => Reduced ferredoxin + 2 H+ in the cytosol. FNRR3, encoded by k141_118_48 or k141_210_8.
- 4.5 H+ [cytosol] + NADH [cytosol] + Ubiquinone-8 [cytosol] => 3.5 H+ [extracellular space] + NAD+ [cytosol] + Ubiquinol-8 [cytosol]. NADH dehydrogenase (ubiquinone-8 & 3.5 protons) (EC 1.6.5.3), encoded by k141_210_7 and k141_210_8 and k141_210_9. MetaNetX MNXR101873.
- H+ + NADPH + Succinyl-CoA <=> CoA + NADP+ + Succinic semialdehyde in the cytosol. Succinyl-coA reductase (NADPH) (EC 1.2.1.76), no gene assigned. Rhea 26450, 26451; KEGG R09280; MetaNetX MNXR104542.

Genes: k141_118_48, k141_210_8, k141_210_7, k141_210_9

Subsystem: Oxidoreduction of electron transfer metabolites